Plant polysaccharide degradation in Blautia nov ERR2230072
Subsystem of AGORA2 Blautia nov ERR2230072, a genome-scale metabolic model of Blautia nov ERR2230072, version 2.01. It holds 5 reactions and 5 genes.

1. a-galactosidase (stachyose), EC 3.2.1.22
   Water + Stachyose <-> D-Galactose + Raffinose  (cytosol)
   Genes: ERR2230072.contigs.RAST.CDS.889 or ERR2230072.contigs.RAST.CDS.992

2. Raffinose galactohydrolase, EC 3.2.1.22
   Water + Raffinose -> D-Galactose + Sucrose  (cytosol)
   Genes: ERR2230072.contigs.RAST.CDS.889 or ERR2230072.contigs.RAST.CDS.992

3. sucrose hydrolyzing enzyme, EC 3.2.1.26
   Water + Sucrose -> D-Fructose + D-glucose  (cytosol)
   Genes: ERR2230072.contigs.RAST.CDS.2236

4. raffinose hydrolyzing enzyme, EC 3.2.1.26
   Water + Raffinose -> D-Fructose + Melibiose  (cytosol)
   Genes: ERR2230072.contigs.RAST.CDS.607 or ERR2230072.contigs.RAST.CDS.2385

5. a-galactosidase (melibiose), EC 3.2.1.22
   Water + Melibiose -> D-Galactose + D-glucose  (cytosol)
   Genes: ERR2230072.contigs.RAST.CDS.889 or ERR2230072.contigs.RAST.CDS.992

Genes: ERR2230072.contigs.RAST.CDS.889, ERR2230072.contigs.RAST.CDS.992, ERR2230072.contigs.RAST.CDS.607, ERR2230072.contigs.RAST.CDS.2385, ERR2230072.contigs.RAST.CDS.2236